adipate biosynthesis in Hyphomicrobium nitrativorans
Subsystem of Hyphomicrobium-nitrativorans (paromita98/RECONSTRUCTION-OF-GENOME-SCALE-METABOLIC-MODEL), a genome-scale metabolic model of Hyphomicrobium nitrativorans. It holds 44 reactions and 7 genes.

1. Succinate:CoA ligase (ADP-forming) (rxn00285_c0), EC 6.2.1.5
   ATP + CoA + Succinate <=> ADP + Phosphate + Succinyl-CoA  (cytosol)
   Genes: (NC_022997_1_3288383_3289540 or NC_022997_1_501510_502697) and (NC_022997_1_3289574_3290452 or NC_022997_1_502752_503645)

2. Succinyl-CoA:acetyl-CoA C-acyltransferase (rxn00598_c0), EC 2.3.1.9, 2.3.1.16
   CoA + 3-Oxoadipyl-CoA => Acetyl-CoA + Succinyl-CoA  (cytosol)
   Genes: NC_022997_1_2401796_2400543

3. (S)-3-Hydroxybutanoyl-CoA:NAD+ oxidoreductase (rxn01451_c0), EC 1.1.1.35
   NAD + (S)-3-Hydroxybutyryl-CoA <=> H+ + NADH + Acetoacetyl-CoA  (cytosol)
   Genes: NC_022997_1_2403866_2401920

4. Itaconate:CoA ligase (ADP-forming) (rxn01731_c0), EC 6.2.1.5
   H+ + ATP + CoA + Itaconate <=> ADP + Phosphate + Itaconyl-CoA  (cytosol)
   Genes: (NC_022997_1_3288383_3289540 or NC_022997_1_501510_502697) and (NC_022997_1_3289574_3290452 or NC_022997_1_502752_503645)

5. 3-Hydroxypropionyl-CoA hydro-lyase (rxn02181_c0), EC 4.2.1.17
   3-Hydroxypropanoyl-CoA <=> H2O + Acrylyl-CoA  (cytosol)
   Genes: NC_022997_1_2403845_2401908

6. 3-Hydroxyisopentyl-CoA hydro-lyase (rxn02888_c0), EC 4.2.1.17
   3-Hydroxyisovaleryl-CoA <=> H+ + H2O + Dimethylacryloyl-CoA  (cytosol)
   Genes: NC_022997_1_2403845_2401908

7. (S)-3-Hydroxydodecanoyl-CoA hydro-lyase (rxn02911_c0), EC 4.2.1.17
   (S)-3-Hydroxydodecanoyl-CoA <=> H2O + (2E)-Dodecenoyl-CoA  (cytosol)
   Genes: NC_022997_1_2403845_2401908

8. (2S,3S)-3-Hydroxy-2-methylbutanoyl-CoA hydro-liase (rxn02934_c0), EC 4.2.1.17
   2-methyl-3-hydroxy-butyryl-CoA <=> H2O + Tiglyl-CoA  (cytosol)
   Genes: NC_022997_1_2403845_2401908

9. Enoyl-CoA-hydratase-1 (rxn13450_c0), EC 4.2.1.17
   H+ + H2O + Tiglyl-CoA <=> 3-Hydroxy-2-methyl-butyryl-CoA  (cytosol)
   Genes: NC_022997_1_2403845_2401908

10. (S)-3-Hydroxyisobutyryl-CoA hydro-lyase (rxn02949_c0), EC 4.2.1.17
   H2O + Methacrylyl-CoA <=> (S)-3-Hydroxyisobutyryl-CoA  (cytosol)
   Genes: NC_022997_1_2403845_2401908

11. (S)-3-Hydroxyhexadecanoyl-CoA:NAD+ oxidoreductase (rxn03239_c0), EC 1.1.1.35
   NAD + (S)-3-Hydroxyhexadecanoyl-CoA <=> H+ + NADH + 3-Oxopalmitoyl-CoA  (cytosol)
   Genes: NC_022997_1_2403866_2401920

12. (S)-3-Hydroxyhexadecanoyl-CoA hydro-lyase (rxn03240_c0), EC 4.2.1.17
   (S)-3-Hydroxyhexadecanoyl-CoA <=> H2O + (2E)-Hexadecenoyl-CoA  (cytosol)
   Genes: NC_022997_1_2403845_2401908

13. (S)-3-Hydroxydodecanoyl-CoA:NAD+ oxidoreductase (rxn03242_c0), EC 1.1.1.35
   NAD + (S)-3-Hydroxydodecanoyl-CoA <=> H+ + NADH + 3-Oxododecanoyl-CoA  (cytosol)
   Genes: NC_022997_1_2403866_2401920

14. (S)-Hydroxydecanoyl-CoA:NAD+ oxidoreductase (rxn03244_c0), EC 1.1.1.35
   NAD + (S)-Hydroxydecanoyl-CoA <=> H+ + NADH + 3-Oxodecanoyl-CoA  (cytosol)
   Genes: NC_022997_1_2403866_2401920

15. (S)-Hydroxydecanoyl-CoA hydro-lyase (rxn03245_c0), EC 4.2.1.17
   (S)-Hydroxydecanoyl-CoA <=> H2O + (2E)-Decenoyl-CoA  (cytosol)
   Genes: NC_022997_1_2403845_2401908

16. (S)-Hydroxyoctanoyl-CoA:NAD+ oxidoreductase (rxn03246_c0), EC 1.1.1.35
   NAD + (S)-Hydroxyoctanoyl-CoA <=> H+ + NADH + 3-Oxooctanoyl-CoA  (cytosol)
   Genes: NC_022997_1_2403866_2401920

17. (S)-Hydroxyoctanoyl-CoA hydro-lyase (rxn03247_c0), EC 4.2.1.17
   (S)-Hydroxyoctanoyl-CoA <=> H2O + (2E)-Octenoyl-CoA  (cytosol)
   Genes: NC_022997_1_2403845_2401908

18. (S)-Hydroxyhexanoyl-CoA:NAD+ oxidoreductase (rxn03249_c0), EC 1.1.1.35
   NAD + (S)-Hydroxyhexanoyl-CoA <=> H+ + NADH + 3-Oxohexanoyl-CoA  (cytosol)
   Genes: NC_022997_1_2403866_2401920

19. (S)-Hydroxyhexanoyl-CoA hydro-lyase (rxn03250_c0), EC 4.2.1.17
   (S)-Hydroxyhexanoyl-CoA <=> H2O + (2E)-Hexenoyl-CoA  (cytosol)
   Genes: NC_022997_1_2403845_2401908

20. 3alpha,7alpha,24-trihydroxy-5beta-cholestanoyl-CoA:NAD+ oxidoreductase (rxn03287_c0), EC 1.1.1.35
   NAD + 3alpha,7alpha,24-Trihydroxy-5beta-cholestanoyl-CoA <=> H+ + NADH + 3alpha,7alpha-Dihydroxy-5beta-24-oxocholestanoyl-CoA  (cytosol)
   Genes: NC_022997_1_2403866_2401920

21. 3alpha,7alpha,12alpha,24-tetrahydroxy-5beta-cholestanoyl-CoA:NAD+ oxidoreductase (rxn03289_c0), EC 1.1.1.35
   NAD + 3alpha,7alpha,12alpha,24-Tetrahydroxy-5beta-cholestanoyl-CoA <=> H+ + NADH + 3alpha,7alpha,12alpha-Trihydroxy-5beta-24-oxocholestanoyl-CoA  (cytosol)
   Genes: NC_022997_1_2403866_2401920

22. 3alpha,7alpha,12alpha,24-tetrahydroxy-5beta-cholestanoyl-CoA:NAD+ oxidoreductase (rxn15495_c0), EC 1.1.1.35
   NAD + (24R,25R)-3alpha,7alpha,12alpha,24-Tetrahydroxy-5beta-cholestan-26- oyl-CoA <=> H+ + NADH + 3alpha,7alpha,12alpha-Trihydroxy-5beta-24-oxocholestanoyl-CoA  (cytosol)
   Genes: NC_022997_1_2403866_2401920

23. (3S)-3-Hydroxyacyl-CoA:NAD+ oxidoreductase (rxn03860_c0), EC 1.1.1.35
   NAD + (Hydroxymethylphenyl)succinyl-CoA <=> H+ + NADH + Benzoylsuccinyl-CoA  (cytosol)
   Genes: NC_022997_1_2403866_2401920

24. cis-2-Methyl-5-isopropylhexa-2,5-dienoyl-CoA hydro-lyase (rxn04274_c0), EC 4.2.1.17
   H2O + cis-2-Methyl-5-isopropylhexa-2,5-dienoyl-CoA <=> 3-Hydroxy-2,6-dimethyl-5-methylene-heptanoyl-CoA  (cytosol)
   Genes: NC_022997_1_2403845_2401908

25. trans-2-Methyl-5-isopropylhexa-2,5-dienoyl-CoA hydro-lyase (rxn04275_c0), EC 4.2.1.17
   H2O + trans-2-Methyl-5-isopropylhexa-2,5-dienoyl-CoA <=> 3-Hydroxy-2,6-dimethyl-5-methylene-heptanoyl-CoA  (cytosol)
   Genes: NC_022997_1_2403845_2401908

26. (S)-3-hydroxyacyl-CoA:NAD+ oxidoreductase (rxn04750_c0), EC 1.1.1.35
   H+ + NADH + 3-Oxoadipyl-CoA => NAD + (3S)-3-Hydroxyadipyl-CoA  (cytosol)
   Genes: NC_022997_1_2403866_2401920

27. (3S)-3-hydroxyacyl-CoA hydro-lyase (rxn04751_c0), EC 4.2.1.17
   H2O + 5-Carboxy-2-pentenoyl-CoA <=> H+ + (3S)-3-Hydroxyadipyl-CoA  (cytosol)
   Genes: NC_022997_1_2403845_2401908

28. (3S)-3-Hydroxyacyl-CoA:NAD+ oxidoreductase (rxn06037_c0), EC 1.1.1.35
   NAD + (S)-3-Hydroxyacyl-CoA <=> H+ + NADH + 3-Oxoacyl-CoA  (cytosol)
   Genes: NC_022997_1_2403866_2401920

29. (3S)-3-Hydroxyacyl-CoA hydro-lyase (rxn06216_c0), EC 4.2.1.17
   (S)-3-Hydroxyacyl-CoA <=> H2O + trans-2-Enoyl-CoA  (cytosol)
   Genes: NC_022997_1_2403845_2401908

30. (3R)-3-Hydroxyacyl-CoA hydro-lyase (rxn06347_c0), EC 4.2.1.17
   (R)-3-Hydroxyacyl-CoA <=> H2O + cis-2,3-Dehydroacyl-CoA  (cytosol)
   Genes: NC_022997_1_2403845_2401908

31. (S)-3-Hydroxytetradecanoyl-CoA:NAD+ oxidoreductase (rxn06777_c0), EC 1.1.1.35
   H+ + NADH + 3-Oxotetradecanoyl-CoA => NAD + (S)-3-Hydroxytetradecanoyl-CoA  (cytosol)
   Genes: NC_022997_1_2403866_2401920

32. (S)-3-Hydroxytetradecanoyl-CoA hydro-lyase (rxn03241_c0), EC 4.2.1.17
   (S)-3-Hydroxytetradecanoyl-CoA <=> H2O + (2E)-Tetradecenoyl-CoA  (cytosol)
   Genes: NC_022997_1_2403845_2401908

33. rxn07679 (rxn07679_c0), EC 4.2.1.17
   3-Hydroxy-OPC8-CoA <=> H2O + trans-2-Enoyl-OPC8-CoA  (cytosol)
   Genes: NC_022997_1_2403845_2401908

34. rxn07680 (rxn07680_c0), EC 1.1.1.35
   NAD + 3-Hydroxy-OPC8-CoA <=> H+ + NADH + 3-Oxo-OPC8-CoA  (cytosol)
   Genes: NC_022997_1_2403866_2401920

35. rxn07683 (rxn07683_c0), EC 4.2.1.17
   3-Hydroxy-OPC6-CoA <=> H2O + trans-2-Enoyl-OPC6-CoA  (cytosol)
   Genes: NC_022997_1_2403845_2401908

36. rxn07684 (rxn07684_c0), EC 1.1.1.35
   NAD + 3-Hydroxy-OPC6-CoA <=> H+ + NADH + 3-Oxo-OPC6-CoA  (cytosol)
   Genes: NC_022997_1_2403866_2401920

37. rxn07687 (rxn07687_c0), EC 4.2.1.17
   3-Hydroxy-OPC4-CoA <=> H2O + trans-2-Enoyl-OPC4-CoA  (cytosol)
   Genes: NC_022997_1_2403845_2401908

38. rxn07688 (rxn07688_c0), EC 1.1.1.35
   NAD + 3-Hydroxy-OPC4-CoA <=> H+ + NADH + 3-Oxo-OPC4-CoA  (cytosol)
   Genes: NC_022997_1_2403866_2401920

39. 3-hydroxy-5-methylhex-4-enoyl-CoA hydro-lyase (rxn07882_c0), EC 4.2.1.17
   H2O + (2E)-5-Methylhexa-2,4-dienoyl-CoA <=> 3-Hydroxy-5-methylhex-4-enoyl-CoA  (cytosol)
   Genes: NC_022997_1_2403845_2401908

40. 3-hydroxy-5-methylhex-4-enoyl-CoA:NAD+ oxidoreductase (rxn07883_c0), EC 1.1.1.35
   NAD + 3-Hydroxy-5-methylhex-4-enoyl-CoA <=> H+ + NADH + 5-Methyl-3-oxo-4-hexenoyl-CoA  (cytosol)
   Genes: NC_022997_1_2403866_2401920

41. 3-hydroxyacyl-CoA dehydratase (3-hydroxyoctadecanoyl-CoA) (rxn08413_c0), EC 4.2.1.17
   (S)-3-Hydroxyoctadecanoyl-CoA <=> H2O + (2E)-Octadecenoyl-CoA  (cytosol)
   Genes: NC_022997_1_2403845_2401908

42. 3-hydroxyacyl-CoA dehydrogenase (3-oxooctadecanoyl-CoA) (rxn08700_c0), EC 1.1.1.35
   NAD + (S)-3-Hydroxyoctadecanoyl-CoA => H+ + NADH + 3-Oxostearoyl-CoA  (cytosol)
   Genes: NC_022997_1_2403866_2401920

43. Enoyl-CoA hydratase (rxn11152_c0), EC 4.2.1.17
   H+ + H2O + Methacrylyl-CoA <=> 3-Hydroxyisobutyryl-CoA  (cytosol)
   Genes: NC_022997_1_2403845_2401908

44. 3-Hydroxy-2-methylpropanoate:NAD+ oxidoreductase (rxn15510_c0), EC 1.1.1.35
   NAD + (2R)-3-hydroxy-2-methylpropanoate <=> H+ + NADH + (2S)-2-methyl-3-oxopropanoate  (cytosol)
   Genes: NC_022997_1_2403866_2401920

Genes: NC_022997_1_3288383_3289540, NC_022997_1_501510_502697, NC_022997_1_3289574_3290452, NC_022997_1_502752_503645, NC_022997_1_2401796_2400543, NC_022997_1_2403866_2401920, NC_022997_1_2403845_2401908